EMBL GEMs Alistipes timonensis JC136 DSM 25383: Histidine metabolism
Organism: Alistipes timonensis JC136 DSM 25383
13 reactions and 11 genes.
The model file names no subsystems; reactions are grouped by the subsystem or pathway that their identifiers have in BiGG, VMH, KEGG or MetaCyc, so a group may be only a fragment of its pathway.

reaction | equation | compartment | EC | gene rule | PMID
Imidazoleglycerol-phosphate dehydratase | D-erythro-1-(Imidazol-4-yl)glycerol 3-phosphate => H2O + 3-(Imidazol-4-yl)-2-oxopropyl phosphate | cytosol | 4.2.1.19 | hisB [WP_010266629_1] | -
Histidinol-phosphate transaminase | L-Glutamate + 3-(Imidazol-4-yl)-2-oxopropyl phosphate => 2-Oxoglutarate + L-Histidinol phosphate | cytosol | 2.6.1.9 | hisC [WP_010266625_1] | -
Histidinol-phosphatase | H2O + L-Histidinol phosphate => L-Histidinol + Phosphate | cytosol | 3.1.3.15 | BLU78_RS01870 [WP_010259742_1] or hisB [WP_010266629_1] | -
Histidinol dehydrogenase | H2O + L-Histidinol + 2 NAD+ => 3 H+ + L-Histidine + 2 NADH | cytosol | 1.1.1.23 | hisD [WP_010266621_1] | -
Histidase r | L-Histidine => Ammonium + Urocanate | cytosol | 4.3.1.3 | hutH [WP_010259868_1] | -
Urocanase | H2O + Urocanate => 4-Imidazolone-5-propanoate | cytosol | 4.2.1.49 | BLU78_RS02135 [WP_010259869_1] | -
Imidazolonepropionase | H2O + 4-Imidazolone-5-propanoate => H+ + N-Formimidoyl-L-glutamate | cytosol | 3.5.2.7 | hutI [WP_010259867_1] | -
N-Formyl-L-glutamate amidohydrolase | H2O + N-Formyl-L-glutamate => Formate + L-Glutamate + 2 H+ | cytosol | 3.5.1.68 | - | -
Phosphoribosylpyrophosphate synthetase | ATP + Alpha-D-Ribose 5-phosphate <=> AMP + H+ + 5-Phospho-alpha-D-ribose 1-diphosphate | cytosol | 2.7.6.1 | BLU78_RS09090 [WP_010260905_1] | -
ATP phosphoribosyltransferase | ATP + 5-Phospho-alpha-D-ribose 1-diphosphate => Diphosphate + 1-(5-Phosphoribosyl)-ATP | cytosol | 2.4.2.17 | hisG [WP_020693327_1] | -
Phosphoribosyl-ATP pyrophosphatase | H2O + 1-(5-Phosphoribosyl)-ATP => H+ + Diphosphate + 1-(5-Phosphoribosyl)-AMP | cytosol | 3.6.1.31 | hisIE [WP_010266636_1] | -
Phosphoribosyl-AMP cyclohydrolase | H2O + 1-(5-Phosphoribosyl)-AMP => 1-(5-Phosphoribosyl)-5-[(5-phosphoribosylamino)methylideneamino]imidazole-4-carboxamide | cytosol | 3.5.4.19 | hisIE [WP_010266636_1] | -
1-(5-phosphoribosyl)-5-[(5-phosphoribosylamino)methylideneamino)imidazole-4-carboxamide isomerase | 1-(5-Phosphoribosyl)-5-[(5-phosphoribosylamino)methylideneamino]imidazole-4-carboxamide <=> 5-[(5-phospho-1-deoxyribulos-1-ylamino)methylideneamino]-1-(5-phosphoribosyl)imidazole-4-carboxamide | cytosol | 5.3.1.16 | hisA [WP_010266633_1] | -

Genes: hisG, hutH, hisD, BLU78_RS01870, hisB, hisC, hutI, hisIE, hisA, BLU78_RS09090, BLU78_RS02135